One subsystem of AGORA2 Enterococcus faecium EnGen0323, a genome-scale metabolic model of Enterococcus faecium EnGen0323, version 2.01: 65 reactions and 55 genes.

1. Adenylate Kinase, EC 2.7.4.3
   AMP + ATP ⇌ 2 ADP  (cytosol)
   Genes: 1158651.3.96_17.peg

2. Adentylate Kinase (GTP), EC 2.7.4.10, 2.7.4.4
   AMP + GTP ⇌ ADP + GDP  (cytosol)
   Genes: 1158651.3.96_17.peg

3. Adenylate Cyclase, EC 4.6.1.1
   ATP → 3,5-cyclic AMP(1-) + Diphosphate  (cytosol)
   Genes: (E6A31_RS11670 [WP_002289849.1] or UKO_RS10045) or (UKO_RS10045 or E6A31_RS11670 [WP_002289849.1])

4. Adenosine Kinase, EC 2.7.1.20, 2.7.1.74
   Adenosine + ATP → ADP + AMP + H+  (cytosol)
   Genes: coaE [WP_002288324.1] or UKO_RS16525

5. ADPribose Diphosphatase, EC 3.6.1.13
   ADPribose + H2O → AMP + 2 H+ + alpha-D-Ribose 5-phosphate  (cytosol)
   Genes: UKO_RS07185 or E6A31_RS02315 [WP_002325125.1]

6. 3, 5-Bisphosphate Nucleotidase, EC 3.1.3.7, 3.1.3.97
   H2O + adenosine 3,5-bismonophosphate(4-) → AMP + phosphate  (cytosol)

7. ATPcytidine 5-Phosphotransferase, EC 2.7.1.213, 2.7.1.48
   ATP + Cytidine → ADP + CMP + H+  (cytosol)
   Genes: UKO_RS04910 or udk [WP_002289751.1]

8. cytidine kinase (GTP), EC 2.7.1.213, 2.7.1.48
   Cytidine + GTP → CMP + GDP + H+  (cytosol)
   Genes: UKO_RS04910 or udk [WP_002289751.1]

9. Cytidylate Kinase (CMP), EC 2.7.4.14, 2.7.4.25
   ATP + CMP ⇌ ADP + CDP  (cytosol)
   Genes: WP_002303123.1 or UKO_RS18740

10. adenylate kinase (CTP)
   AMP + CTP ⇌ ADP + CDP  (cytosol)
   Genes: 1158651.3.96_17.peg

11. Nucleoside-Diphosphate Kinase (ATP:CDP), EC 2.7.4.6
   ATP + CDP ⇌ ADP + CTP  (cytosol)
   Genes: UKO_RS06775 or WP_002293327.1

12. ribonucleoside-triphosphate reductase (CTP), EC 1.17.4.2
   CTP + Reduced thioredoxin → dCTP + H2O + Oxidized thioredoxin  (cytosol)
   Genes: UKO_RS06260

13. adenylate kinase (dCTP)
   AMP + dCTP ⇌ ADP + dCDP  (cytosol)
   Genes: 1158651.3.96_17.peg

14. Cytidylate Kinase (dCMP), EC 2.7.4.13, 2.7.4.14, 2.7.4.25
   ATP + dCMP ⇌ ADP + dCDP  (cytosol)
   Genes: UKO_RS18740 or WP_002303123.1

15. Nucleoside-Diphosphate Kinase (ATP:dCDP), EC 2.7.4.6
   ATP + dCDP ⇌ ADP + dCTP  (cytosol)
   Genes: UKO_RS06775 or WP_002293327.1

16. Ribonucleoside-Diphosphate Reductase (CDP), EC 1.17.4.1
   CDP + Reduced thioredoxin → dCDP + H2O + Oxidized thioredoxin  (cytosol)
   Genes: (UKO_RS11090 or UKO_RS06685) and (UKO_RS11095 or UKO_RS09865) and UKO_RS09860

17. Deoxyadenosine Deaminase, EC 3.5.4.4
   2-deoxyadenosine + H2O + H+ → Deoxyinosine + Ammonium  (cytosol)
   Genes: E6A31_RS07725 [WP_002300943.1]

18. Deoxyadenosine Kinase, EC 2.7.1.145, 2.7.1.74, 2.7.1.76
   ATP + 2-deoxyadenosine → ADP + dAMP(2-) + H+  (cytosol)
   Genes: (WP_002317563.1 or UKO_RS15165 or UKO_RS06815 or UKO_RS14050 or E6A31_RS01965 [WP_002321450.1]) and (E6A31_RS02690 [WP_002293834.1] or UKO_RS15165 or UKO_RS14050 or UKO_RS06815)

19. ATP:AMP Phosphotransferase Ec:2.7.4.11
   ATP + dAMP(2-) ⇌ ADP + dADP  (cytosol)
   Genes: E6A31_RS00440 [WP_002288690.1] or UKO_RS04455

20. adenylate kinase (dATP)
   AMP + dATP ⇌ ADP + dADP  (cytosol)
   Genes: 1158651.3.96_17.peg

21. guanylate kinase (GMPdATP), EC 2.7.4.8
   dATP + GMP ⇌ dADP + GDP  (cytosol)
   Genes: UKO_RS17185 or E6A31_RS06675 [WP_002295911.1] or UKO_RS13770 or WP_002287358.1

22. Nucleoside-Diphosphate Kinase (ATP:dADP), EC 2.7.4.6
   ATP + dADP ⇌ ADP + dATP  (cytosol)
   Genes: UKO_RS06775 or WP_002293327.1

23. Deoxyuridine Kinase (ATP:Deoxyuridine), EC 2.7.1.145, 2.7.1.21
   ATP + Deoxyuridine → ADP + dUMP + H+  (cytosol)
   Genes: E6A31_RS10500 [WP_002289675.1] or UKO_RS09430

24. Thymidylate Synthase, EC 2.1.1.45
   dUMP + 5,10-Methylenetetrahydrofolate → 7,8-Dihydrofolate + dTMP  (cytosol)
   Genes: 1158651.3.1547_20.peg

25. DTMP Kinase, EC 2.7.4.12, 2.7.4.13, 2.7.4.9
   ATP + dTMP → ADP + dTDP  (cytosol)
   Genes: UKO_RS06300 or tmk [WP_002294039.1]

26. adenylate kinase (dTTP)
   AMP + dTTP ⇌ ADP + dTDP  (cytosol)
   Genes: 1158651.3.96_17.peg

27. Nucleoside-Diphosphate Kinase (ATP:dTDP), EC 2.7.4.6
   ATP + dTDP ⇌ ADP + dTTP  (cytosol)
   Genes: UKO_RS06775 or WP_002293327.1

28. ATP:dUMP Phosphotransferase, EC 3.2.1.18
   ATP + dUMP ⇌ ADP + dUDP  (cytosol)
   Genes: (E6A31_RS06675 [WP_002295911.1] or UKO_RS17185 or WP_002287358.1 or UKO_RS13770) or tmk [WP_002294039.1]

29. adenylate kinase (dUTP)
   AMP + dUTP ⇌ ADP + dUDP  (cytosol)
   Genes: 1158651.3.96_17.peg

30. Nucleoside-Diphosphate Kinase (ATP:dUDP), EC 2.7.4.6
   ATP + dUDP ⇌ ADP + dUTP  (cytosol)
   Genes: UKO_RS06775 or WP_002293327.1

31. Deoxyuridine Phosphorylase, EC 2.4.2.1, 2.4.2.2, 2.4.2.3, 2.4.2.4
   Deoxyuridine + phosphate ⇌ 2-Deoxy-D-ribose 1-phosphate + uracil  (cytosol)
   Genes: (UKO_RS04305 or UKO_RS04300) or (UKO_RS04260 or E6A31_RS00245 [WP_002289207.1]) or (E6A31_RS00285 [WP_002289198.1] or deoD [WP_002289197.1])

32. Guanosine ribohydrolase, EC 3.2.2.1
   Guanosine + H2O → Guanine + D-ribose  (cytosol)
   Genes: WP_002296444.1

33. Inosine hydrolase, EC 3.2.2.8
   H2O + Inosine → Hypoxanthine + D-ribose  (cytosol)
   Genes: WP_002296444.1 or mutM [WP_002288323.1]

34. Nucleoside-Diphosphate Kinase (ATP:GDP), EC 2.7.4.6
   ATP + GDP ⇌ ADP + GTP  (cytosol)
   Genes: UKO_RS06775 or WP_002293327.1

35. Nucleoside-Diphosphate Kinase (ATP:DIDP), EC 2.7.4.6
   ATP + dIDP ⇌ ADP + dITP(4-)  (cytosol)
   Genes: WP_002293327.1

36. Nucleoside-Diphosphate Kinase (ATP:UDP), EC 2.7.4.6
   ATP + UDP ⇌ ADP + UTP  (cytosol)
   Genes: 1158651.3.1998_16.peg

37. CTP Synthase (NH3), EC 6.3.4.2
   ATP + Ammonium + UTP → ADP + CTP + 2 H+ + phosphate  (cytosol)
   Genes: UKO_RS06395

38. UTPcytidine 5-phosphotransferase, EC 2.7.1.48
   Cytidine + UTP → CMP + H+ + UDP  (cytosol)
   Genes: UKO_RS04910 or udk [WP_002289751.1]

39. ribonucleoside-triphosphate reductase (UTP), EC 1.17.4.2
   Reduced thioredoxin + UTP → dUTP + H2O + Oxidized thioredoxin  (cytosol)
   Genes: UKO_RS06260

40. Uridine triphosphate:AMP phosphotransferase, EC 2.7.4.10
   AMP + UTP ⇌ ADP + UDP  (cytosol)
   Genes: 1158651.3.96_17.peg

41. ATP:nucleoside-phosphate phosphotransferase
   ATP + Nucleoside phosphate ⇌ ADP + Nucleoside diphosphate  (cytosol)
   Genes: UKO_RS17185 or E6A31_RS06675 [WP_002295911.1] or WP_002287358.1 or UKO_RS13770

42. Purine-Nucleoside Phosphorylase (Adenosine), EC 2.4.2.1
   Adenosine + phosphate ⇌ Adenine + alpha-D-Ribose 1-phosphate  (cytosol)
   Genes: (UKO_RS04300 or UKO_RS04305) or (deoD [WP_002289197.1] or E6A31_RS00285 [WP_002289198.1])

43. adenine deaminase, EC 3.5.4.2
   Adenine + H2O + H+ → Hypoxanthine + Ammonium  (cytosol)
   Genes: ade [WP_002286185.1] or UKO_RS13080 or UKO_RS10240

44. Purine-Nucleoside Phosphorylase (Xanthosine), EC 2.4.2.-, 2.4.2.1
   phosphate + xanthosine ⇌ alpha-D-Ribose 1-phosphate + Xanthine  (cytosol)
   Genes: (UKO_RS04305 or UKO_RS04300) or (E6A31_RS00285 [WP_002289198.1] or deoD [WP_002289197.1])

45. Ribonucleoside-Diphosphate Reductase (ADP), EC 1.17.4.1
   ADP + Reduced thioredoxin → dADP + H2O + Oxidized thioredoxin  (cytosol)
   Genes: (UKO_RS06685 or UKO_RS11090) and (UKO_RS09865 or UKO_RS11095) and UKO_RS09860

46. Ribonucleoside-Diphosphate Reductase (GDP), EC 1.17.4.1
   GDP + Reduced thioredoxin → dGDP + H2O + Oxidized thioredoxin  (cytosol)
   Genes: (UKO_RS11095 or UKO_RS09865) and (UKO_RS06685 or UKO_RS11090) and UKO_RS09860

47. adenylate kinase (dGTP)
   AMP + dGTP ⇌ ADP + dGDP  (cytosol)
   Genes: 1158651.3.96_17.peg

48. Deoxyguanylate Kinase (dGMP:ATP), EC 2.7.4.12, 2.7.4.13, 2.7.4.8
   ATP + dGMP ⇌ ADP + dGDP  (cytosol)
   Genes: (UKO_RS17185 or E6A31_RS06675 [WP_002295911.1] or WP_002287358.1 or UKO_RS13770) or (E6A31_RS06675 [WP_002295911.1] or UKO_RS17185 or UKO_RS13770 or WP_002287358.1)

49. Nucleoside-Diphosphate Kinase (ATP:dGDP), EC 2.7.4.6
   ATP + dGDP ⇌ ADP + dGTP  (cytosol)
   Genes: UKO_RS06775 or WP_002293327.1

50. Nucleoside triphosphate tripolyhydrolase, EC 3.1.5.1
   dGTP + H2O → Deoxyguanosine + triphosphate(5-)  (cytosol)
   Genes: UKO_RS08380

51. ATP:Deoxyguanosine 5-Phosphotransferase, EC 2.7.1.113
   ATP + Deoxyguanosine → ADP + dGMP + H+  (cytosol)
   Genes: ((E6A31_RS01965 [WP_002321450.1] or UKO_RS14050 or UKO_RS06815 or UKO_RS15165 or WP_002317563.1) and (E6A31_RS02690 [WP_002293834.1] or UKO_RS15165 or UKO_RS14050 or UKO_RS06815)) or (E6A31_RS02690 [WP_002293834.1] or UKO_RS14050 or UKO_RS06815 or UKO_RS15165)

52. adenylate kinase (Inorganic triphosphate), EC 2.7.4.3
   AMP + triphosphate(5-) ⇌ ADP + Diphosphate  (cytosol)
   Genes: E6A31_RS00440 [WP_002288690.1] or UKO_RS04455

53. Ribonucleoside-Diphosphate Reductase (UDP), EC 1.17.4.1
   Reduced thioredoxin + UDP → dUDP + H2O + Oxidized thioredoxin  (cytosol)
   Genes: UKO_RS09860 and (UKO_RS06685 or UKO_RS11090) and (UKO_RS11095 or UKO_RS09865)

54. ribonucleoside-triphosphate reductase (ATP), EC 1.17.4.2
   ATP + Reduced thioredoxin → dATP + H2O + Oxidized thioredoxin  (cytosol)
   Genes: UKO_RS06260

55. ribonucleoside-triphosphate reductase (GTP), EC 1.17.4.2
   GTP + Reduced thioredoxin → dGTP + H2O + Oxidized thioredoxin  (cytosol)
   Genes: UKO_RS06260

56. Thymidine Kinase (ATP:Thymidine), EC 2.7.1.145, 2.7.1.21
   ATP + Thymidine → ADP + dTMP + H+  (cytosol)
   Genes: UKO_RS09430 or E6A31_RS10500 [WP_002289675.1]

57. UMP Kinase, EC 2.7.4.14, 2.7.4.22, 2.7.4.4
   ATP + UMP ⇌ ADP + UDP  (cytosol)
   Genes: (E6A31_RS00440 [WP_002288690.1] or UKO_RS04455) or (E6A31_RS06675 [WP_002295911.1] or UKO_RS17185 or UKO_RS13770 or WP_002287358.1)

58. Xanthosine hydrolase, EC 3.2.2.8
   H2O + xanthosine → D-ribose + Xanthine  (cytosol)
   Genes: WP_002296444.1

59. Adenylosuccinate Synthase, EC 6.3.4.4
   L-aspartate + GTP + IMP → N6-(1,2-Dicarboxyethyl)-AMP + GDP + 2 H+ + phosphate  (cytosol)
   Genes: 1158651.3.30.peg

60. ITPcytidine 5-phosphotransferase, EC 2.7.4.14
   Cytidine + ITP(3-) → CMP + H+ + IDP(3-)  (cytosol)
   Genes: UKO_RS18740 or WP_002303123.1

61. Nucleoside-Diphosphate Kinase (ATP:IDP), EC 2.7.4.6
   ATP + IDP(3-) ⇌ ADP + ITP(3-)  (cytosol)
   Genes: UKO_RS06775 or WP_002293327.1

62. Guanylate Kinase (GMP:ATP), EC 2.7.4.8
   ATP + GMP ⇌ ADP + GDP  (cytosol)
   Genes: (WP_002287358.1 or UKO_RS13770 or E6A31_RS06675 [WP_002295911.1] or UKO_RS17185) or (UKO_RS17185 or E6A31_RS06675 [WP_002295911.1] or UKO_RS13770 or WP_002287358.1)

63. GMP Reductase, EC 1.7.1.7
   GMP + 2 H+ + NADPH → IMP + NADP+ + Ammonium  (cytosol)
   Genes: 1158651.3.1447.peg

64. IMP Dehydrogenase, EC 1.1.1.205
   H2O + IMP + NAD+ → H+ + NADH + Xanthosine 5-phosphate  (cytosol)
   Genes: 1158651.3.52_19.peg

65. GMP Synthase, EC 6.3.5.2
   ATP + L-glutamine + H2O + Xanthosine 5-phosphate → AMP + L-glutamate + GMP + 2 H+ + Diphosphate  (cytosol)
   Genes: 1158651.3.4_17.peg

Subsystem: Nucleotide interconversion